Purine metabolism in Homo sapiens
Subsystem of blankName (saracardoso/Metabolic_Models), a genome-scale metabolic model of Homo sapiens. It holds 104 reactions and 138 genes.

- ADP + H2O => AMP + H+ + Pi in the cytosol. MAR03998 (EC 3.6.1.5, 3.6.1.6), encoded by ENTPD2 or ENTPD1 or ENTPD3 or CANT1 or ENTPD5 or ENTPD8 or ENTPD4 or ENTPD6. PMID 11278936. Rhea 61437, 61436; KEGG R00122; MetaNetX MNXR96129. Closed in the default model.
- ATP => cAMP + PPi in the cytosol. MAR04000 (EC 4.6.1.1, 4.6.1.2), encoded by (GUCY1B1 and GUCY1A1) or GUCY2C or ADCY2 or GUCY2F or ADCY7 or ADCY4 or GUCY2D or ADCY3 or ADCY10 or GUCY1A2 or ADCY8 or NPR2 or ADCY9 or ADCY1 or NPR1 or ADCY5 or ADCY6. PMID 10966920, 15659711. KEGG R00089; MetaNetX MNXR95444.
- cAMP + H2O => AMP + H+ in the cytosol. MAR04014 (EC 3.1.4.17), encoded by PDE4A or PDE8A or PDE6C or PDE4C or PDE10A or PDE8B or PDE4D or PDE1A or PDE1B or PDE11A or PDE6A or PDE6B or IL18BP or PDE5A or PDE6H or PDE3B or PDE1C or PDE6D or PDE9A or PDE7B or PDE3A or PDE4B or PDE6G or PDE2A or PDE7A. PMID 10441464, 11368177, 14604994, 17324123, 3007144. KEGG R00191; MetaNetX MNXR95886. Closed in the default model.
- 2 ADP => AMP + ATP in the cytosol. MAR04002 (EC 2.7.4.3), encoded by AK2 or AK6 or AK1 or AK7 or AK3 or AK5 or AK9 or AK4 or AK8 or TAF9. PMID 16798851, 1969292, 211388, 6182143, 6244157. Rhea 12976, 12973; KEGG R00127; MetaNetX MNXR95450. Closed in the default model.
- 2 ADP => AMP + ATP in the mitochondria. MAR04004 (EC 2.7.4.3), encoded by AK2 or AK6 or AK1 or AK7 or AK3 or AK5 or AK9 or AK4 or AK8 or TAF9. PMID 16798851, 1969292, 211388, 6182143, 6244157. Rhea 12976, 12973; KEGG R00127; MetaNetX MNXR95450. Closed in the default model.
- AMP + H2O => adenosine + Pi in the cytosol. MAR04010 (EC 3.1.3.5), encoded by ACP3 or NT5C2 or NT5C1A or NT5C3A or NT5C or NT5E or NT5C3B or RBAK or NT5C1B or NT5M or NT5C1B-RDH14. PMID 1550832. Rhea 29376, 29375; KEGG R00183; MetaNetX MNXR102037. Closed in the default model.
- adenosine + ATP => ADP + AMP + H+ in the cytosol. MAR04012 (EC 2.7.1.20, 2.7.1.74), encoded by ADK or DCK. PMID 132087, 3030413, 6315069. Rhea 20825, 20824; KEGG R00185; MetaNetX MNXR95456.
- adenosine + H2O => inosine + NH3 in the cytosol. MAR04481 (EC 3.5.4.4), encoded by ADA2 or ADA. PMID 15016824. KEGG R01560; MetaNetX MNXR95432.
- inosine + Pi <=> hypoxanthine + ribose-1-phosphate in the cytosol. MAR04574 (EC 2.4.2.1), encoded by PNP. PMID 2301, 37803. KEGG R01863; MetaNetX MNXR103347.
- IMP + PPi <=> hypoxanthine + PRPP in the cytosol. MAR04418 (EC 2.4.2.8), encoded by HPRT1. PMID 16861950. KEGG R01132; MetaNetX MNXR100752.
- H2O + hypoxanthine + NAD+ => H+ + NADH + xanthine in the cytosol. MAR04519 (EC 1.17.1.4), encoded by XDH. PMID 2713424, 8248161. Rhea 24671, 24670; KEGG R01768; MetaNetX MNXR100747. Closed in the default model.
- H2O + NAD+ + xanthine => H+ + NADH + urate in the cytosol. MAR04646 (EC 1.17.1.4), encoded by XDH. PMID 11246119, 12632927. Rhea 16670, 16669; KEGG R02103; MetaNetX MNXR105225. Closed in the default model.
- H2O2 + urate <=> alloxan + 2 H+ + urea in the cytosol. MAR06602 (EC 1.11.1.7), encoded by PRDX6 or EPX or PXDN or PXDNL or LPO. PMID 10600166. MetaNetX MNXR103755.
- H2O + O2 + urate <=> 5-hydroxyisourate + H2O2 in the cytosol. MAR06611 (EC 1.7.3.3), no gene assigned. Rhea 21371, 21368; KEGG R02106; MetaNetX MNXR105144.
- 5-hydroxyisourate + H2O => allantoin + CO2 in the cytosol. MAR06610, no gene assigned. PMID 8248161, 11342423.
- urate => H+ + urate radical in the cytosol. RE2591C (EC 2.5.1.18), no gene assigned. PMID 8325534. Closed in the default model.
- H2O + urate radical => hydroxide + urate in the cytosol. MAR06605, no gene assigned. PMID 8325534. Closed in the default model.
- ascorbate + urate radical => monodehydroascorbate + urate in the cytosol. MAR06606, no gene assigned. PMID 8325534. Closed in the default model.
- H2O + urate radical => hydroxyl radical + urate in the cytosol. MAR06607, no gene assigned. Closed in the default model.
- H2O + O2 + xanthine => H2O2 + urate in the cytosol. MAR04649 (EC 1.17.3.2), encoded by XDH. PMID 16087479, 1643670, 16756494, 18600557, 8343533. Rhea 21133, 21132; KEGG R02107; MetaNetX MNXR105228. Closed in the default model.
- Pi + xanthosine <=> ribose-1-phosphate + xanthine in the cytosol. MAR04663 (EC 2.4.2.1), encoded by PNP. PMID 2301, 37803. KEGG R02297; MetaNetX MNXR103349.
- guanosine + Pi <=> guanine + ribose-1-phosphate in the cytosol. MAR04651 (EC 2.4.2.15, 2.4.2.1), encoded by PNP. PMID 2301, 37803. KEGG R02147; MetaNetX MNXR103345.
- GMP + PPi <=> guanine + PRPP in the cytosol. MAR04452 (EC 2.4.2.8), encoded by HPRT1. PMID 15178494, 17081813, 7402756. KEGG R01229; MetaNetX MNXR100409.
- guanine + H2O => NH3 + xanthine in the cytosol. MAR04518 (EC 3.5.4.3), encoded by GDA. PMID 10348987, 14342518, 16742482, 4821397, 4822729, 950009. KEGG R01676; MetaNetX MNXR100464. Closed in the default model.
- PRPP + xanthine => PPi + xanthosine-5-phosphate in the cytosol. MAR04664 (EC 2.4.2.22), encoded by HPRT1. KEGG R02142.
- ATP + glutamine + H2O + xanthosine-5-phosphate => AMP + glutamate + GMP + 2 H+ + PPi in the cytosol. MAR04046 (EC 6.3.5.2), encoded by GMPS. PMID 3436958, 6260205, 8089153. Rhea 11681, 11680; KEGG R01231; MetaNetX MNXR100384.
- ADP + GDP <=> ATP + GMP in the cytosol. MAR04020 (EC 2.7.4.8), encoded by GUK1. PMID 8663313. Rhea 20783, 20780; KEGG R00332; MetaNetX MNXR100144.
- GMP + H+ + NADPH => IMP + NADP+ + NH3 in the cytosol. MAR04419 (EC 1.7.1.7), encoded by GMPR2 or GMPR. PMID 12009299, 12669231. KEGG R01134; MetaNetX MNXR100382. Closed in the default model.
- H2O + IMP + NAD+ => H+ + NADH + xanthosine-5-phosphate in the cytosol. MAR04040 (EC 1.1.1.205), encoded by IMPDH1 or IMPDH2. PMID 4371273. KEGG R01130; MetaNetX MNXR100830.
- ATP + NH3 + xanthosine-5-phosphate => AMP + GMP + H+ + PPi in the cytosol. MAR04453 (EC 6.3.4.1), encoded by GMPS. PMID 6260205, 6698284, 7559506, 7706277, 8089153. KEGG R01230; MetaNetX MNXR100383.
- GMP + H2O => guanosine + Pi in the cytosol. MAR04449 (EC 3.1.3.5), encoded by ACP3 or NT5C2 or NT5C1A or NT5C3A or NT5C or NT5E or NT5C3B or RBAK or NT5C1B or NT5M or NT5C1B-RDH14. PMID 10899995. Rhea 27715, 27714; KEGG R01227; MetaNetX MNXR100381. Closed in the default model.
- H2O + xanthosine-5-phosphate => Pi + xanthosine in the cytosol. MAR04705 (EC 3.1.3.5), encoded by ACP3 or NT5C2 or NT5C1A or NT5C3A or NT5C or NT5E or NT5C3B or RBAK or NT5C1B or NT5M or NT5C1B-RDH14. PMID 11690631, 17405878, 6284244, 7999131. KEGG R02719; MetaNetX MNXR102029. Closed in the default model.
- aspartate + GTP + IMP => adenylosuccinate + GDP + 2 H+ + Pi in the cytosol. MAR04042 (EC 6.3.4.4), encoded by ADSS2 or ADSS1. PMID 1592113. KEGG R01135; MetaNetX MNXR95495.
- AMP + fumarate <=> adenylosuccinate in the cytosol. MAR04412 (EC 4.3.2.2), encoded by TNRC6B or ADSL. PMID 1872474. KEGG R01083; MetaNetX MNXR95493.
- H2O + IMP => inosine + Pi in the cytosol. MAR04417 (EC 3.1.3.5), encoded by ACP3 or NT5C2 or NT5C1A or NT5C3A or NT5C or NT5E or NT5C3B or RBAK or NT5C1B or NT5M or NT5C1B-RDH14. PMID 11690631, 7999131. Rhea 27719, 27718; KEGG R01126; MetaNetX MNXR102030. Closed in the default model.
- ATP + inosine => ADP + H+ + IMP in the cytosol. Insosine Kinase, no gene assigned. Rhea 21141, 21140; MetaNetX MNXR100845. Closed in the default model.
- 2-deoxy-D-ribose-1-phosphate + guanine <=> deoxyguanosine + Pi in the cytosol. MAR04603 (EC 2.4.2.1, 2.4.2.4), encoded by TYMP or PNP. PMID 2301, 37803. KEGG R01969; MetaNetX MNXR103346.
- ATP + deoxyguanosine => ADP + dGMP + H+ in the cytosol. MAR04600 (EC 2.7.1.113), encoded by DGUOK. PMID 15748706. KEGG R01967; MetaNetX MNXR97323.
- dGMP + H2O => deoxyguanosine + Pi in the cytosol. MAR04602 (EC 3.1.3.5), encoded by ACP3 or NT5C2 or NT5C1A or NT5C3A or NT5C or NT5E or NT5C3B or RBAK or NT5C1B or NT5M or NT5C1B-RDH14. PMID 11690631, 17405878, 6284244, 7999131. KEGG R01968; MetaNetX MNXR102038. Closed in the default model.
- ADP + dGDP <=> ATP + dGMP in the cytosol. MAR05353 (EC 2.7.4.8), encoded by GUK1. PMID 164875, 211390, 3024975, 4307347, 5552394. Rhea 12700, 12697; KEGG R02090; MetaNetX MNXR97320.
- AMP + PPi <=> adenine + PRPP in the cytosol. MAR04085 (EC 2.4.2.7), encoded by APRT. PMID 6778226, 692402. Rhea 16612, 16609; KEGG R00190; MetaNetX MNXR95482.
- 2-deoxy-D-ribose-1-phosphate + adenine <=> deoxyadenosine + Pi in the cytosol. MAR04695 (EC 2.4.2.1, 2.4.2.4), encoded by TYMP or PNP. PMID 2301, 37803. KEGG R02557; MetaNetX MNXR103344.
- deoxyadenosine + H2O => deoxyinosine + NH3 in the cytosol. MAR04694 (EC 3.5.4.4), encoded by ADA2 or ADA. PMID 12381379, 4625871, 9388. KEGG R02556; MetaNetX MNXR97076.
- 2-deoxy-D-ribose-1-phosphate + hypoxanthine <=> deoxyinosine + Pi in the cytosol. MAR04709 (EC 2.4.2.1, 2.4.2.4), encoded by TYMP or PNP. PMID 2301, 37803. KEGG R02748; MetaNetX MNXR103348.
- adenine + H2O => hypoxanthine + NH3 in the cytosol. MAR09797, no gene assigned. KEGG R01244. Closed in the default model.
- H2O + hypoxanthine + O2 => H2O2 + xanthine in the cytosol. MAR04520 (EC 1.17.3.2), encoded by XDH. PMID 11993848, 1643670, 3010873, 8343533. KEGG R01769; MetaNetX MNXR105229. Closed in the default model.
- glutamine + H2O + PRPP => 5-phosphoribosylamine + glutamate + PPi in the cytosol. MAR04406 (EC 2.4.2.14), encoded by PPAT. PMID 447621, 8380692. Rhea 14907, 14905; KEGG R01072; MetaNetX MNXR100287.
- 5-phosphoribosylamine + ATP + glycine => ADP + GAR + H+ + Pi in the cytosol. MAR04799 (EC 6.3.4.13), encoded by GART. PMID 8299947. KEGG R04144; MetaNetX MNXR103139.
- adenosine + GTP => AMP + GDP + H+ in the cytosol. Adenosine Kinase, no gene assigned. PMID 16816105, 17403938. Rhea 52533, 52532; MetaNetX MNXR95457. Closed in the default model.
- adenosine + dGTP => AMP + dGDP + H+ in the cytosol. Adenosine Kinase, no gene assigned. PMID 16816105, 17403938. Rhea 52537, 52536; MetaNetX MNXR95458. Closed in the default model.
- dGDP + H+ + PEP => dGTP + pyruvate in the cytosol. MAR04573 (EC 2.7.1.40), encoded by PKM or PKLR. PMID 1009117, 7154942. Rhea 30793, 30791; KEGG R01858; MetaNetX MNXR95613.
- ADP + dGTP => ATP + dGDP in the cytosol. MAR04570 (EC 2.7.4.6), encoded by NME1-NME2 or NME3 or NME4 or NME5 or NME7 or NME6 or NME1 or NME2. PMID 11768308, 2546816, 2832402. Rhea 27693, 27690; KEGG R01857; MetaNetX MNXR96118. Closed in the default model.
- AMP + H2O => adenosine + Pi in the extracellular. MAR04081 (EC 3.1.3.5), encoded by ACP3 or NT5C2 or NT5C1A or NT5C3A or NT5C or NT5E or NT5C3B or RBAK or NT5C1B or NT5M or NT5C1B-RDH14. PMID 1550832. Rhea 29376, 29375; KEGG R00183; MetaNetX MNXR102037. Closed in the default model.
- adenosine + H2O => inosine + NH3 in the extracellular. MAR04482 (EC 3.5.4.4), encoded by ADA2 or ADA. PMID 15016824. KEGG R01560; MetaNetX MNXR95432.
- AMP + H2O => adenosine + Pi in the mitochondria. MAR04082 (EC 3.1.3.5), encoded by ACP3 or NT5C2 or NT5C1A or NT5C3A or NT5C or NT5E or NT5C3B or RBAK or NT5C1B or NT5M or NT5C1B-RDH14. PMID 1550832. Rhea 29376, 29375; KEGG R00183; MetaNetX MNXR102037. Closed in the default model.
- GTP => cGMP + PPi in the cytosol. MAR04022 (EC 4.6.1.1, 4.6.1.2), encoded by (GUCY1B1 and GUCY1A1) or GUCY2C or ADCY2 or GUCY2F or ADCY7 or ADCY4 or GUCY2D or ADCY3 or ADCY10 or GUCY1A2 or ADCY8 or NPR2 or ADCY9 or ADCY1 or NPR1 or ADCY5 or ADCY6. PMID 11952099. KEGG R00434; MetaNetX MNXR100463.
- cGMP + H2O => GMP + H+ in the cytosol. MAR04048 (EC 3.1.4.17, 3.1.4.35), encoded by PDE4A or PDE8A or PDE6C or PDE4C or PDE10A or PDE8B or PDE4D or PDE1A or PDE1B or PDE11A or PDE6A or PDE6B or IL18BP or PDE5A or PDE6H or PDE3B or PDE1C or PDE6D or PDE9A or PDE7B or PDE3A or PDE4B or PDE6G or PDE2A or PDE7A. PMID 14604994. KEGG R01234; MetaNetX MNXR100078. Closed in the default model.
- AMP + H2O => IMP + NH3 in the cytosol. MAR04080 (EC 3.5.4.17, 3.5.4.6), encoded by AMPD2 or AMPD1 or AMPD3. PMID 12482028, 7034783. KEGG R00181; MetaNetX MNXR95824. Closed in the default model.
- AMP + PPi <=> adenine + PRPP in the extracellular. MAR04086 (EC 2.4.2.7), encoded by APRT. PMID 6778226, 692402. Rhea 16612, 16609; KEGG R00190; MetaNetX MNXR95482.
- GDP + H2O => GMP + H+ + Pi in the extracellular. MAR04134 (EC 3.6.1.5, 3.6.1.6, 3.6.1.42), encoded by ENTPD2 or ENTPD1 or ENTPD3 or CANT1 or ENTPD5 or ENTPD8 or ENTPD4 or ENTPD6. PMID 8529670. Rhea 22157, 22156; KEGG R00328; MetaNetX MNXR101928.
- GMP + H2O => guanosine + Pi in the extracellular. MAR04450 (EC 3.1.3.5), encoded by ACP3 or NT5C2 or NT5C1A or NT5C3A or NT5C or NT5E or NT5C3B or RBAK or NT5C1B or NT5M or NT5C1B-RDH14. PMID 10899995. Rhea 27715, 27714; KEGG R01227; MetaNetX MNXR100381. Closed in the default model.
- ADP + GDP <=> ATP + GMP in the mitochondria. MAR04135 (EC 2.7.4.8), encoded by GUK1. PMID 8663313. Rhea 20783, 20780; KEGG R00332; MetaNetX MNXR100144.
- ADP + GMP + H+ => ATP + guanosine in the mitochondria. MAR04451 (EC 2.7.1.73), no gene assigned. Rhea 27712, 27710; KEGG R01228; MetaNetX MNXR100432.
- GTP + H2O => GMP + H+ + PPi in the cytosol. MAR04168 (EC 3.6.1.19, 3.6.1.8), encoded by ITPA. PMID 11278832, 4310599. Rhea 29392, 29391; KEGG R00426; MetaNetX MNXR102052. Closed in the default model.
- GDP + H+ + PEP => GTP + pyruvate in the cytosol. MAR04171 (EC 2.7.1.40), encoded by PKM or PKLR. PMID 1009117, 7154942. Rhea 30297, 30295; KEGG R00430; MetaNetX MNXR100460.
- H2O + ITP => H+ + IDP + Pi in the extracellular. MAR04290 (EC 3.6.1.5), encoded by ENTPD1 or ENTPD3 or ENTPD8. PMID 15652174, 16752921, 17095758. Rhea 28331, 28330; KEGG R00719; MetaNetX MNXR100892. Closed in the default model.
- glucose + ITP => glucose-6-phosphate + H+ + IDP in the cytosol. MAR04486 (EC 2.7.1.1), encoded by HKDC1 or HK1 or HK2 or HK3. PMID 16906315, 7061426, 7150652, 8717435. KEGG R00725; MetaNetX MNXR105324. Closed in the default model.
- fructose + ITP => fructose-6-phosphate + H+ + IDP in the cytosol. MAR04488 (EC 2.7.1.1), encoded by HKDC1 or HK1 or HK2 or HK3. PMID 16906315, 7061426, 7150652, 8717435. KEGG R00876; MetaNetX MNXR105326. Closed in the default model.
- ITP + mannose => H+ + IDP + mannose-6-phosphate in the cytosol. MAR04492 (EC 2.7.1.1), encoded by HKDC1 or HK1 or HK2 or HK3. PMID 16906315, 7061426, 7150652, 8717435. KEGG R01327; MetaNetX MNXR105328. Closed in the default model.
- glucosamine + ITP => glucosamine-6-phosphate + H+ + IDP in the cytosol. MAR04495 (EC 2.7.1.1), encoded by HKDC1 or HK1 or HK2 or HK3. PMID 16906315, 7061426, 7150652, 8717435. KEGG R01964; MetaNetX MNXR105330. Closed in the default model.
- ATP + thioredoxin => dATP + H2O + oxidized thioredoxin in the cytosol. MAR04611 (EC 1.17.4.1), encoded by (RRM2B and TXN2 and RRM1 and RRM2) or (RRM2B and TXN and RRM1 and RRM2). PMID 6121703, 8074691. KEGG R02014; MetaNetX MNXR104060, MNXR104070. Closed in the default model.
- dATP + glucose => dADP + glucose-6-phosphate + H+ in the cytosol. MAR04487 (EC 2.7.1.1), encoded by HKDC1 or HK1 or HK2 or HK3. PMID 16906315, 7061426, 7150652, 8717435. KEGG R01139; MetaNetX MNXR105325. Closed in the default model.
- dADP + H+ + PEP => dATP + pyruvate in the cytosol. MAR04421 (EC 2.7.1.40), encoded by PKM or PKLR. PMID 1009117, 7154942. Rhea 30729, 30727; KEGG R01138; MetaNetX MNXR97145.
- dATP + fructose => dADP + fructose-6-phosphate + H+ in the cytosol. MAR04489 (EC 2.7.1.1), encoded by HKDC1 or HK1 or HK2 or HK3. PMID 16906315, 7061426, 7150652, 8717435. KEGG R01140; MetaNetX MNXR105327. Closed in the default model.
- ADP + dADP <=> ATP + dAMP in the cytosol. MAR04480 (EC 2.7.4.11, 2.7.4.3), encoded by AK2 or ACADVL or AK6 or ACOX3 or AK1 or ACADM or AK7 or AK3 or ACAD8 or AK5 or AK9 or AK4 or AK8 or ACAD9. PMID 11768308. Rhea 23103, 23100; KEGG R01547; MetaNetX MNXR96117.
- dAMP + H2O => deoxyadenosine + Pi in the cytosol. MAR04632 (EC 3.1.3.5), encoded by ACP3 or NT5C2 or NT5C1A or NT5C3A or NT5C or NT5E or NT5C3B or RBAK or NT5C1B or NT5M or NT5C1B-RDH14. PMID 11690631, 17405878, 6284244, 7999131. KEGG R02088; MetaNetX MNXR102036. Closed in the default model.
- dATP + mannose => dADP + H+ + mannose-6-phosphate in the cytosol. MAR04493 (EC 2.7.1.1), encoded by HKDC1 or HK1 or HK2 or HK3. PMID 16906315, 7061426, 7150652, 8717435. KEGG R01330; MetaNetX MNXR105329. Closed in the default model.
- dATP + glucosamine => dADP + glucosamine-6-phosphate + H+ in the cytosol. MAR04496 (EC 2.7.1.1), encoded by HKDC1 or HK1 or HK2 or HK3. PMID 16906315, 7061426, 7150652, 8717435. KEGG R01965; MetaNetX MNXR105331.
- ADP + dATP => ATP + dADP in the cytosol. MAR04044 (EC 2.7.4.6), encoded by NME1-NME2 or NME3 or NME4 or NME5 or NME7 or NME6 or NME1 or NME2. PMID 11768308. Rhea 27677, 27674; KEGG R01137; MetaNetX MNXR101940. Closed in the default model.
- ADP + thioredoxin => dADP + H2O + oxidized thioredoxin in the cytosol. MAR04612 (EC 1.17.4.1), encoded by (RRM2B and TXN2 and RRM1 and RRM2) or (RRM2B and TXN and RRM1 and RRM2). PMID 6121703, 8074691. KEGG R02017; MetaNetX MNXR104060.
- GTP + thioredoxin => dGTP + H2O + oxidized thioredoxin in the cytosol. MAR04614 (EC 1.17.4.1), encoded by (RRM2B and TXN2 and RRM1 and RRM2) or (RRM2B and TXN and RRM1 and RRM2). PMID 6121703, 8074691. KEGG R02020; MetaNetX MNXR104060, MNXR104073. Closed in the default model.
- GDP + thioredoxin => dGDP + H2O + oxidized thioredoxin in the cytosol. MAR04615 (EC 1.17.4.1), encoded by (RRM2B and TXN2 and RRM1 and RRM2) or (RRM2B and TXN and RRM1 and RRM2). PMID 6121703, 8074691. KEGG R02019; MetaNetX MNXR104060, MNXR104062.
- CTP + thioredoxin => dCTP + H2O + oxidized thioredoxin in the cytosol. MAR04617 (EC 1.17.4.1), encoded by (RRM2B and TXN2 and RRM1 and RRM2) or (RRM2B and TXN and RRM1 and RRM2). PMID 6121703, 8074691. KEGG R02022; MetaNetX MNXR104060, MNXR104076. Closed in the default model.
- thioredoxin + UTP => dUTP + H2O + oxidized thioredoxin in the cytosol. MAR04618 (EC 1.17.4.1), encoded by (RRM2B and TXN2 and RRM1 and RRM2) or (RRM2B and TXN and RRM1 and RRM2). PMID 6121703, 8074691. KEGG R02023; MetaNetX MNXR104060, MNXR104079.
- CDP + thioredoxin => dCDP + H2O + oxidized thioredoxin in the cytosol. MAR04619 (EC 1.17.4.1), encoded by (RRM2B and TXN2 and RRM1 and RRM2) or (RRM2B and TXN and RRM1 and RRM2). PMID 6121703, 8074691. KEGG R02024; MetaNetX MNXR104060, MNXR104064. Closed in the default model.
- thioredoxin + UDP => dUDP + H2O + oxidized thioredoxin in the cytosol. MAR04621 (EC 1.17.4.1), encoded by (RRM2B and TXN2 and RRM1 and RRM2) or (RRM2B and TXN and RRM1 and RRM2). PMID 6121703, 8074691. KEGG R02018; MetaNetX MNXR104060, MNXR104066.
- 5-phosphoribosyl-4-carboxy-5-aminoimidazole + H+ <=> AIR + CO2 in the cytosol. MAR04804 (EC 4.1.1.21), encoded by PAICS. PMID 4772278. KEGG R04209; MetaNetX MNXR108735, MNXR95646.
- ATP + glutamine + H2O + N-formyl-GAR => 5-phosphoribosylformylglycinamidine + ADP + glutamate + H+ + Pi in the cytosol. MAR04808 (EC 6.3.5.3), encoded by PFAS. PMID 6722784. KEGG R04463; MetaNetX MNXR103165, MNXR108904.
- 5-phosphoribosylformylglycinamidine + ATP => ADP + AIR + 2 H+ + Pi in the cytosol. MAR04802 (EC 6.3.3.1), encoded by GART. PMID 4084560. KEGG R04208; MetaNetX MNXR103157, MNXR108734.
- 5-phosphoribosyl-4-carboxy-5-aminoimidazole + aspartate + ATP => ADP + H+ + Pi + SAICAR in the cytosol. MAR04810 (EC 6.3.2.6), encoded by PAICS. PMID 17224163. KEGG R04591; MetaNetX MNXR103158, MNXR108987.
- AICAR + fumarate <=> SAICAR in the cytosol. MAR04812 (EC 4.3.2.2), encoded by TNRC6B or ADSL. PMID 1872474. KEGG R04559; MetaNetX MNXR108966, MNXR95494.
- 10-formyl-THF + AICAR => FAICAR + THF in the cytosol. MAR04814 (EC 2.1.2.3), encoded by ATIC. PMID 11381136. KEGG R04560; MetaNetX MNXR95639. Closed in the default model.
- FAICAR => H2O + IMP in the cytosol. MAR04038 (EC 3.5.4.10), encoded by ATIC. PMID 8567683, 9332377. KEGG R01127; MetaNetX MNXR100783. Closed in the default model.
- GTP + uridine => GDP + H+ + UMP in the cytosol. MAR05301 (EC 2.7.1.48), encoded by UCK1 or UCK2 or UCKL1. Rhea 27651, 27650; KEGG R00968; MetaNetX MNXR105163. Closed in the default model.
- H2O2 + urate <=> alloxan + 2 H+ + urea in the extracellular. MAR06603 (EC 1.11.1.7), encoded by PRDX6 or EPX or PXDN or PXDNL or LPO. PMID 10600166. MetaNetX MNXR103755.
- ADP-ribose + H2O => AMP + 2 H+ + ribose-5-phosphate in the cytosol. MAR07144 (EC 3.6.1.13, 3.6.1.53), encoded by TRPM2 or NUDT5 or ADPRM or NUDT9. KEGG R01054; MetaNetX MNXR106807, MNXR95480. Closed in the default model.
- H2O + hypoxanthine + O2 => H2O2 + xanthine in the peroxisome. MAR08755 (EC 1.17.3.2), encoded by XDH. KEGG R01769; MetaNetX MNXR105229. Closed in the default model.
- H2O + NAD+ + xanthine => H+ + NADH + urate in the peroxisome. MAR04648 (EC 1.17.1.4), encoded by XDH. PMID 11246119, 12632927. Rhea 16670, 16669; KEGG R02103; MetaNetX MNXR105225. Closed in the default model.
- H2O + O2 + xanthine => H2O2 + urate in the peroxisome. MAR04650 (EC 1.17.3.2), encoded by XDH. PMID 16087479, 1643670, 16756494, 18600557, 8343533. Rhea 21133, 21132; KEGG R02107; MetaNetX MNXR105228. Closed in the default model.
- ADP + GTP => ATP + GDP in the cytosol. MAR04016 (EC 2.7.4.6), encoded by NME1-NME2 or NME3 or NME4 or NME5 or NME7 or NME6 or NME1 or NME2. PMID 11768308. Rhea 27689, 27686; KEGG R00330; MetaNetX MNXR96119. Closed in the default model.
- ADP + GTP => ATP + GDP in the mitochondria. MAR04018 (EC 2.7.4.6), encoded by NME1-NME2 or NME3 or NME4 or NME5 or NME7 or NME6 or NME1 or NME2. PMID 11768308. Rhea 27689, 27686; KEGG R00330; MetaNetX MNXR96119. Closed in the default model.
- ADP + ITP => ATP + IDP in the cytosol. MAR04291 (EC 2.7.4.6), encoded by NME1-NME2 or NME3 or NME4 or NME5 or NME7 or NME6 or NME1 or NME2. PMID 11768308. Rhea 30350, 30347; KEGG R00722; MetaNetX MNXR101941. Closed in the default model.
- ADP + dATP => ATP + dADP in the mitochondria. MAR04420 (EC 2.7.4.6), encoded by NME1-NME2 or NME3 or NME4 or NME5 or NME7 or NME6 or NME1 or NME2. PMID 11768308. Rhea 27676, 27674; KEGG R01137; MetaNetX MNXR101940. Closed in the default model.
- ADP + dGTP => ATP + dGDP in the mitochondria. MAR04572 (EC 2.7.4.6), encoded by NME1-NME2 or NME3 or NME4 or NME5 or NME7 or NME6 or NME1 or NME2. PMID 11768308, 2546816, 2832402. Rhea 27692, 27690; KEGG R01857; MetaNetX MNXR96118. Closed in the default model.